A KEGG organism pathway
Organism: Streptomyces spongiicola (Prokaryotes > Bacteria > Actinomycetota > Streptomyces) (part 3 of 3)
Genes are placed on KEGG's reference pathway by orthology. The organism may not use every step.

## Further reactions
L-Proline <=> (S)-1-Pyrroline-5-carboxylate. L-Proline + NADP+ <=> (S)-1-Pyrroline-5-carboxylate + NADPH + H+ (R01251, EC 1.5.1.2). Catalysed by pyrroline-5-carboxylate reductase: proC.
L-Proline <=> (S)-1-Pyrroline-5-carboxylate. L-Proline + Quinone <=> (S)-1-Pyrroline-5-carboxylate + Hydroquinone (R01253, EC 1.5.5.2). Catalysed by proline dehydrogenase: DDQ41_20550.
ATP + Glycerol <=> ADP + sn-Glycerol 3-phosphate (R00847, EC 2.7.1.30). Catalysed by glycerol kinase: glpK (DDQ41_01800).
Links sn-Glycerol 3-phosphate and Glycerol. sn-Glycerol 3-phosphate + H2O <=> Glycerol + Orthophosphate (R00841, EC 3.1.3.21). Catalysed by glycerol-1-phosphatase: DDQ41_05335.
Links D-Glyceraldehyde and D-Glycerate. D-Glyceraldehyde + NAD+ + H2O <=> D-Glycerate + NADH + H+ (R01752, EC 1.2.1.3). Catalysed by aldehyde dehydrogenase (NAD+): DDQ41_02040, DDQ41_04560, DDQ41_12720, DDQ41_17800, DDQ41_21490, DDQ41_21770.
CDP-diacylglycerol <=> Phosphatidylserine. CDP-diacylglycerol + L-Serine <=> CMP + Phosphatidylserine (R01800, EC 2.7.8.8). Catalysed by CDP-diacylglycerol---serine O-phosphatidyltransferase: pssA (DDQ41_27590).
Phosphatidylserine <=> Phosphatidylethanolamine. Phosphatidylserine <=> Phosphatidylethanolamine + CO2 (R02055, EC 4.1.1.65). Catalysed by phosphatidylserine decarboxylase: DDQ41_27595.
Phosphatidate <=> CDP-diacylglycerol. CTP + Phosphatidate <=> Diphosphate + CDP-diacylglycerol (R01799, EC 2.7.7.41). Catalysed by phosphatidate cytidylyltransferase: DDQ41_23765.
Phosphatidate <=> 1-Acyl-sn-glycerol 3-phosphate. Phosphatidate + CoA <=> 1-Acyl-sn-glycerol 3-phosphate + Acyl-CoA (R02241, EC 2.3.1.51). Catalysed by 1-acyl-sn-glycerol-3-phosphate acyltransferase: DDQ41_01360, DDQ41_03300, DDQ41_05170.
Links Triacylglycerol and 1,2-Diacyl-sn-glycerol. Triacylglycerol + CoA <=> 1,2-Diacyl-sn-glycerol + Acyl-CoA (R02251, EC 2.3.1.20). Catalysed by wax synthase / diacylglycerol O-acyltransferase: DDQ41_29275.
ADP <=> ATP. ATP + NDP <=> ADP + Nucleoside triphosphate (R00331, EC 2.7.4.6). Catalysed by nucleoside-diphosphate kinase: DDQ41_06710, DDQ41_12355.
L-Ornithine <=> L-Glutamate 5-semialdehyde. L-Ornithine + 2-Oxoglutarate <=> L-Glutamate 5-semialdehyde + L-Glutamate (R00667, EC 2.6.1.13). Catalysed by ornithine--oxo-acid transaminase: rocD (DDQ41_21380), DDQ41_28545.
L-Glutamate 5-semialdehyde <=> L-Glutamyl 5-phosphate. L-Glutamate 5-semialdehyde + Orthophosphate + NADP+ <=> L-Glutamyl 5-phosphate + NADPH + H+ (R03313, EC 1.2.1.41). Catalysed by glutamate-5-semialdehyde dehydrogenase: DDQ41_06540.
N-Acetyl-L-glutamate 5-semialdehyde <=> N-Acetyl-L-glutamate 5-phosphate. N-Acetyl-L-glutamate 5-semialdehyde + Orthophosphate + NADP+ <=> N-Acetyl-L-glutamate 5-phosphate + NADPH + H+ (R03443, EC 1.2.1.38). Catalysed by N-acetyl-gamma-glutamyl-phosphate reductase: DDQ41_01425.
S-Adenosylmethioninamine + Putrescine <=> Spermidine. S-Adenosylmethioninamine + Putrescine <=> 5'-Methylthioadenosine + Spermidine (R01920, EC 2.5.1.16). Catalysed by spermidine synthase: DDQ41_17035.
sn-Glycerol 3-phosphate <=> Glycerone phosphate. sn-Glycerol 3-phosphate + NAD+ <=> Glycerone phosphate + NADH + H+ (R00842, EC 1.1.1.94). Catalysed by glycerol-3-phosphate dehydrogenase (NAD(P)+): DDQ41_20765.
sn-Glycerol 3-phosphate <=> Glycerone phosphate. sn-Glycerol 3-phosphate + NADP+ <=> Glycerone phosphate + NADPH + H+ (R00844, EC 1.1.1.94). Catalysed by glycerol-3-phosphate dehydrogenase (NAD(P)+): DDQ41_20765.
sn-Glycerol 3-phosphate <=> Glycerone phosphate. sn-Glycerol 3-phosphate + FAD <=> Glycerone phosphate + FADH2 (R00848, EC 1.1.5.3). Catalysed by glycerol-3-phosphate dehydrogenase: DDQ41_01805, DDQ41_19305, DDQ41_27335.
D-Ribulose 5-phosphate <=> D-Xylulose 5-phosphate (R01529, EC 5.1.3.1). Catalysed by ribulose-phosphate 3-epimerase: rpe (DDQ41_11390).
2-Polyprenyl-6-methoxy-1,4-benzoquinone <=> 2-Polyprenyl-3-methyl-6-methoxy-1,4-benzoquinone. 2-Polyprenyl-6-methoxy-1,4-benzoquinone + S-Adenosyl-L-methionine <=> 2-Polyprenyl-3-methyl-6-methoxy-1,4-benzoquinone + S-Adenosyl-L-homocysteine (R08774). Catalysed by demethylmenaquinone methyltransferase / 2-methoxy-6-polyprenyl-1,4-benzoquinol methylase: DDQ41_18480.
D-Fructose 6-phosphate <=> D-Fructose 1,6-bisphosphate. ATP + D-Fructose 6-phosphate <=> ADP + D-Fructose 1,6-bisphosphate (R00756, EC 2.7.1.11). Catalysed by ATP-dependent phosphofructokinase / diphosphate-dependent phosphofructokinase: DDQ41_03285, DDQ41_10505, DDQ41_20160.
D-Fructose 1,6-bisphosphate <=> Glycerone phosphate + D-Glyceraldehyde 3-phosphate (R01068, EC 4.1.2.13). Catalysed by fructose-bisphosphate aldolase, class II: DDQ41_09200, DDQ41_17055.
D-Glyceraldehyde 3-phosphate <=> Glycerone phosphate (R01015, EC 5.3.1.1). Catalysed by triosephosphate isomerase (TIM): DDQ41_02335.
D-Glyceraldehyde 3-phosphate <=> 3-Phospho-D-glyceroyl phosphate. D-Glyceraldehyde 3-phosphate + Orthophosphate + NAD+ <=> 3-Phospho-D-glyceroyl phosphate + NADH + H+ (R01061, EC 1.2.1.12). Catalysed by glyceraldehyde 3-phosphate dehydrogenase (phosphorylating): DDQ41_00870, gap (DDQ41_02345).
D-Glyceraldehyde 3-phosphate + D-Fructose 6-phosphate <=> D-Erythrose 4-phosphate + D-Xylulose 5-phosphate. D-Fructose 6-phosphate + D-Glyceraldehyde 3-phosphate <=> D-Erythrose 4-phosphate + D-Xylulose 5-phosphate (R01067, EC 2.2.1.1). Catalysed by transketolase: DDQ41_00670, DDQ41_02285, tkt (DDQ41_26295).
D-Glyceraldehyde 3-phosphate + Sedoheptulose 7-phosphate <=> D-Xylulose 5-phosphate + D-Ribose 5-phosphate. Sedoheptulose 7-phosphate + D-Glyceraldehyde 3-phosphate <=> D-Ribose 5-phosphate + D-Xylulose 5-phosphate (R01641, EC 2.2.1.1). Catalysed by transketolase: DDQ41_00670, DDQ41_02285, tkt.
D-Ribose 5-phosphate <=> 5-Phospho-alpha-D-ribose 1-diphosphate. ATP + D-Ribose 5-phosphate <=> AMP + 5-Phospho-alpha-D-ribose 1-diphosphate (R01049, EC 2.7.6.1). Catalysed by ribose-phosphate pyrophosphokinase: DDQ41_11590.
D-Ribose 5-phosphate <=> D-Ribulose 5-phosphate (R01056, EC 5.3.1.6). Catalysed by ribose 5-phosphate isomerase B: DDQ41_06800.
D-Glyceraldehyde 3-phosphate + Sedoheptulose 7-phosphate <=> D-Erythrose 4-phosphate + D-Fructose 6-phosphate. Sedoheptulose 7-phosphate + D-Glyceraldehyde 3-phosphate <=> D-Erythrose 4-phosphate + D-Fructose 6-phosphate (R08575, EC 2.2.1.2). Catalysed by transaldolase: tal (DDQ41_02290).
D-Fructose 6-phosphate <=> D-Fructose 1,6-bisphosphate. D-Fructose 1,6-bisphosphate + H2O <=> D-Fructose 6-phosphate + Orthophosphate (R00762, EC 3.1.3.11). Catalysed by fructose-1,6-bisphosphatase II: glpX (DDQ41_22325).
D-Fructose 6-phosphate <=> D-Fructose 1,6-bisphosphate. Diphosphate + D-Fructose 6-phosphate <=> Orthophosphate + D-Fructose 1,6-bisphosphate (R00764, EC 2.7.1.90). Catalysed by ATP-dependent phosphofructokinase / diphosphate-dependent phosphofructokinase: DDQ41_03285, DDQ41_10505, DDQ41_20160.
D-Mannose 1-phosphate <=> NDP-D-mannose (R11429). Catalysed by NDP-mannose synthase: DDQ41_09640.
NDP-D-mannose <=> NDP-4-oxo-6-deoxy-D-mannose (R11430). Catalysed by NDP-hexose 4,6-dehydratase: DDQ41_09635.
NDP-2-amino-4-oxo-2,6-dideoxy-D-galactose <=> NDP-2-amino-2,6-dideoxy-D-galactose (R11433). Catalysed by NDP-hexose 4-ketoreductase: DDQ41_09645, DDQ41_22850.
L-2-Aminoadipate <=> 2-Oxoadipate. L-2-Aminoadipate + 2-Oxoglutarate <=> 2-Oxoadipate + L-Glutamate (R01939, EC 2.6.1.39). Catalysed by 2-aminoadipate transaminase: DDQ41_00175.
2-Oxoadipate <=> Glutaryl-CoA. 2-Oxoadipate + CoA + NAD+ <=> Glutaryl-CoA + CO2 + NADH + H+ (R01933, EC 1.2.1.-). Catalysed by dihydrolipoyl dehydrogenase: lpdA.
Glutaryl-CoA <=> Crotonoyl-CoA. Glutaryl-CoA + Electron-transferring flavoprotein <=> Crotonoyl-CoA + Reduced electron-transferring flavoprotein + CO2 (R02488, EC 1.3.8.6). Catalysed by glutaryl-CoA dehydrogenase: DDQ41_05120.
Indole <=> L-Tryptophan. L-Serine + Indole <=> L-Tryptophan + H2O (R00674, EC 4.2.1.20). Catalysed by tryptophan synthase alpha chain: DDQ41_02810; tryptophan synthase beta chain: trpB.
L-Arginine <=> L-Citrulline. L-Arginine + H2O <=> L-Citrulline + Ammonia (R00552, EC 3.5.3.6). Catalysed by arginine deiminase: DDQ41_25795.
Agmatine <=> N-Carbamoylputrescine. Agmatine + H2O <=> N-Carbamoylputrescine + Ammonia (R01416, EC 3.5.3.12). Catalysed by agmatine deiminase: DDQ41_20590.
Propanoyl-CoA <=> (S)-Methylmalonyl-CoA. ATP + Propanoyl-CoA + HCO3- <=> ADP + Orthophosphate + (S)-Methylmalonyl-CoA (R01859, EC 6.4.1.3). Catalysed by acetyl-CoA/propionyl-CoA/long-chain acyl-CoA carboxylase, biotin carboxylase, biotin carboxyl carrier protein: DDQ41_21820; propionyl-CoA/long-chain acyl-CoA carboxylase carboxyl transferase subunit: DDQ41_21840; acyl-CoA carboxylase epsilon subunit: DDQ41_21835.
Prephenate <=> 3-(4-Hydroxyphenyl)pyruvate. Prephenate + NAD+ <=> 3-(4-Hydroxyphenyl)pyruvate + CO2 + NADH + H+ (R01728, EC 1.3.1.12). Catalysed by prephenate dehydrogenase: DDQ41_05180, DDQ41_30955.
Isocitrate <=> Oxalosuccinate. Isocitrate + NADP+ <=> Oxalosuccinate + NADPH + H+ (R01899, EC 1.1.1.42). Catalysed by isocitrate dehydrogenase: DDQ41_09850.
Oxalosuccinate <=> 2-Oxoglutarate. Oxalosuccinate <=> 2-Oxoglutarate + CO2 (R00268, EC 1.1.1.42). Catalysed by isocitrate dehydrogenase: DDQ41_09850.
(S)-Malate <=> Fumarate. (S)-Malate <=> Fumarate + H2O (R01082, EC 4.2.1.2). Catalysed by fumarate hydratase, class I: DDQ41_22310; fumarate hydratase, class II: aspA (DDQ41_22300).
D-Glucose 1-phosphate <=> alpha-D-Glucose 6-phosphate (R00959, EC 5.4.2.2). Catalysed by phosphoglucomutase: DDQ41_00925.
alpha-D-Glucose 6-phosphate <=> beta-D-Glucose 6-phosphate (R02739, EC 5.3.1.9). Catalysed by glucose-6-phosphate isomerase: DDQ41_02320.
beta-D-Glucose 6-phosphate <=> D-Glucono-1,5-lactone 6-phosphate. beta-D-Glucose 6-phosphate + NADP+ <=> D-Glucono-1,5-lactone 6-phosphate + NADPH + H+ (R02736, EC 1.1.1.363, 1.1.1.49). Catalysed by glucose-6-phosphate 1-dehydrogenase: DDQ41_02295, zwf (DDQ41_26305).
D-Glucono-1,5-lactone 6-phosphate <=> 6-Phospho-D-gluconate. D-Glucono-1,5-lactone 6-phosphate + H2O <=> 6-Phospho-D-gluconate (R02035, EC 3.1.1.31). Catalysed by 6-phosphogluconolactonase: pgl (DDQ41_02305).
6-Phospho-D-gluconate <=> D-Ribulose 5-phosphate. 6-Phospho-D-gluconate + NADP+ <=> D-Ribulose 5-phosphate + CO2 + NADPH + H+ (R01528, EC 1.1.1.44). Catalysed by 6-phosphogluconate dehydrogenase: gnd (DDQ41_15825), gnd (DDQ41_26300), DDQ41_29235.
6-Phospho-D-gluconate <=> D-Ribulose 5-phosphate. 6-Phospho-D-gluconate + NAD+ <=> D-Ribulose 5-phosphate + CO2 + NADH + H+ (R10221, EC 1.1.1.343). Catalysed by 6-phosphogluconate dehydrogenase: gnd, DDQ41_29235.
beta-D-Glucose 6-phosphate <=> D-Glucono-1,5-lactone 6-phosphate. beta-D-Glucose 6-phosphate + NAD+ <=> D-Glucono-1,5-lactone 6-phosphate + NADH + H+ (R10907, EC 1.1.1.363). Catalysed by glucose-6-phosphate 1-dehydrogenase: DDQ41_02295, zwf.
alpha-D-Glucose 6-phosphate <=> beta-D-Fructose 6-phosphate (R02740, EC 5.3.1.9). Catalysed by glucose-6-phosphate isomerase: DDQ41_02320.
alpha-D-Glucose 6-phosphate <=> D-Fructose 6-phosphate (R13199, EC 5.3.1.9). Catalysed by glucose-6-phosphate isomerase: DDQ41_02320.
D-Glucose 1-phosphate <=> D-Glucose 6-phosphate (R08639, EC 5.4.2.2). Catalysed by phosphoglucomutase: DDQ41_00925.
D-Glucose 6-phosphate <=> D-Glucose. ATP + D-Glucose <=> ADP + D-Glucose 6-phosphate (R00299, EC 2.7.1.2). Catalysed by glucokinase: DDQ41_03320, DDQ41_10100, DDQ41_13905, DDQ41_23490.
D-Gluconic acid <=> 6-Phospho-D-gluconate. ATP + D-Gluconic acid <=> ADP + 6-Phospho-D-gluconate (R01737, EC 2.7.1.12). Catalysed by gluconokinase: DDQ41_01930.
D-Glucose 6-phosphate <=> D-Fructose 6-phosphate (R00771, EC 5.3.1.9). Catalysed by glucose-6-phosphate isomerase: DDQ41_02320.
D-Glucose 6-phosphate <=> 1D-myo-Inositol 3-phosphate (R07324, EC 5.5.1.4). Catalysed by myo-inositol-1-phosphate synthase: DDQ41_15710.
1D-myo-Inositol 3-phosphate <=> myo-Inositol. 1D-myo-Inositol 3-phosphate + H2O <=> myo-Inositol + Orthophosphate (R01187, EC 3.1.3.25). Catalysed by myo-inositol-1(or 4)-monophosphatase: DDQ41_19450, DDQ41_24645.
myo-Inositol <=> 2,4,6/3,5-Pentahydroxycyclohexanone. myo-Inositol + NAD+ <=> 2,4,6/3,5-Pentahydroxycyclohexanone + NADH + H+ (R01183, EC 1.1.1.18). Catalysed by myo-inositol 2-dehydrogenase / D-chiro-inositol 1-dehydrogenase: DDQ41_27365.
Starch <=> D-Glucose 1-phosphate. Starch + Orthophosphate <=> Amylose + D-Glucose 1-phosphate (R02111, EC 2.4.1.1). Catalysed by glycogen phosphorylase: DDQ41_20230; 4-alpha-glucanotransferase: malQ (DDQ41_06870), malQ (DDQ41_30770).
Starch <=> Maltose + Dextrin. Starch <=> Dextrin + Maltose (R02112, EC 3.2.1.1). Catalysed by maltose alpha-D-glucosyltransferase / alpha-amylase: treS (DDQ41_20220).
Maltodextrin <=> Maltose. Maltodextrin + H2O <=> Maltose (R11262, EC 3.2.1.1). Catalysed by maltose alpha-D-glucosyltransferase / alpha-amylase: treS.
alpha,alpha-Trehalose <=> D-Glucose. alpha,alpha-Trehalose + H2O <=> 2 D-Glucose (R00010, EC 3.2.1.28). Catalysed by alpha,alpha-trehalase: DDQ41_09360.
alpha,alpha-Trehalose <=> D-Glucose. alpha,alpha-Trehalose + Orthophosphate <=> D-Glucose + beta-D-Glucose 1-phosphate (R02727, EC 2.4.1.64). Catalysed by alpha,alpha-trehalose phosphorylase: DDQ41_26315.
O-Succinyl-L-homoserine <=> Succinate + L-Cystathionine. O-Succinyl-L-homoserine + L-Cysteine <=> L-Cystathionine + Succinate (R03260, EC 2.5.1.48). Catalysed by cystathionine gamma-synthase: DDQ41_21940.
Succinate <=> Succinyl-CoA. ATP + Succinate + CoA <=> ADP + Orthophosphate + Succinyl-CoA (R00405, EC 6.2.1.5). Catalysed by succinyl-CoA synthetase alpha subunit: DDQ41_21265; succinyl-CoA synthetase beta subunit: DDQ41_21260.
Succinate <=> Fumarate. Quinone + Succinate <=> Hydroquinone + Fumarate (R02164, EC 1.3.5.1). Catalysed by succinate dehydrogenase flavoprotein subunit: DDQ41_21510, DDQ41_22495, DDQ41_29405; succinate dehydrogenase iron-sulfur subunit: DDQ41_21505, DDQ41_22490, DDQ41_29410; succinate dehydrogenase cytochrome b subunit: sdhC (DDQ41_21520), DDQ41_29400; succinate dehydrogenase membrane anchor subunit: DDQ41_21515.
L-Threonine <=> Glycine. L-Threonine <=> Glycine + Acetaldehyde (R00751, EC 4.1.2.48). Catalysed by threonine aldolase: DDQ41_10165.
L-Threonine <=> 2-Oxobutanoate. L-Threonine <=> 2-Oxobutanoate + Ammonia (R00996, EC 4.3.1.19). Catalysed by threonine dehydratase: DDQ41_21965, DDQ41_25530.
dTDP-3-amino-2,3,6-trideoxy-C-methyl-D-erythro-hexopyranos-4-ulose <=> dTDP-L-4-oxovancosamine (R06628, EC 5.1.3.-). Catalysed by 5-epimerase: DDQ41_30665.
dTDP-3-amino-2,3,6-trideoxy-4-keto-D-glucose <=> dTDP-3-amino-4-oxo-2,3,6-trideoxy-L-allose (R11138). Catalysed by 5-epimerase: DDQ41_30665.
dTDP-3-amino-4-oxo-2,3,6-trideoxy-L-allose <=> dTDP-L-ristosamine (R11139). Catalysed by dTDP-3-amino-4-oxo-2,3,6-trideoxy-L-allose reductase: DDQ41_30675.
gamma-Carotene <=> Chlorobactene. gamma-Carotene + 2 Acceptor <=> Chlorobactene + 2 Reduced acceptor (R07541, EC 1.3.99.39). Catalysed by carotenoid phi-ring synthase / carotenoid chi-ring synthase: DDQ41_26825.
Penicillin <=> 6-Aminopenicillanate. Penicillin + H2O <=> Carboxylate + 6-Aminopenicillanate (R02170, EC 3.5.1.11). Catalysed by penicillin G amidase: DDQ41_12015, DDQ41_22585.
Penicillin <=> Penicilloic acid. Penicillin + H2O <=> Penicilloic acid (R06363, EC 3.5.2.6). Catalysed by beta-lactamase class A: DDQ41_06245.
Fe-coproporphyrin III <=> Coproporphyrin III. Fe-coproporphyrin III + 2 H+ <=> Coproporphyrin III + Fe2+ (R11329, EC 4.99.1.9). Catalysed by protoporphyrin/coproporphyrin ferrochelatase: DDQ41_24635.
Aminofructose 6-phosphate <=> Iminoerythrose 4-phosphate. Aminofructose 6-phosphate + D-Ribose 5-phosphate <=> Iminoerythrose 4-phosphate + Sedoheptulose 7-phosphate (R06590, EC 2.2.1.1). Catalysed by transketolase: DDQ41_00670, DDQ41_02285, tkt.
AMP <=> ADP. ATP + AMP <=> 2 ADP (R00127, EC 2.7.4.3). Catalysed by adenylate kinase: DDQ41_19010.
IMP <=> 1-(5'-Phosphoribosyl)-5-formamido-4-imidazolecarboxamide. IMP + H2O <=> 1-(5'-Phosphoribosyl)-5-formamido-4-imidazolecarboxamide (R01127, EC 3.5.4.10). Catalysed by phosphoribosylaminoimidazolecarboxamide formyltransferase / IMP cyclohydrolase: purH (DDQ41_21295).
IMP <=> Xanthosine 5'-phosphate. IMP + NAD+ + H2O <=> Xanthosine 5'-phosphate + NADH + H+ (R01130, EC 1.1.1.205). Catalysed by IMP dehydrogenase: DDQ41_19290, DDQ41_19295.
Xanthosine 5'-phosphate <=> Xanthine. Xanthosine 5'-phosphate + Diphosphate <=> Xanthine + 5-Phospho-alpha-D-ribose 1-diphosphate (R02142, EC 2.4.2.8). Catalysed by hypoxanthine phosphoribosyltransferase: hpt (DDQ41_17855).
Xanthosine 5'-phosphate <=> Xanthosine. Xanthosine 5'-phosphate + H2O <=> Xanthosine + Orthophosphate (R02719, EC 3.1.3.5). Catalysed by 5'-nucleotidase: DDQ41_14355; 5'-nucleotidase: DDQ41_07765.
Xanthosine <=> Xanthine. Xanthosine + Orthophosphate <=> Xanthine + alpha-D-Ribose 1-phosphate (R02297, EC 2.4.2.1). Catalysed by purine-nucleoside phosphorylase: DDQ41_21795.
L-Asparagine <=> L-Aspartate. L-Asparagine + H2O <=> L-Aspartate + Ammonia (R00485, EC 3.5.1.1). Catalysed by L-asparaginase: DDQ41_14940, DDQ41_26735.
Sulfate <=> Adenylyl sulfate. ATP + Sulfate <=> Diphosphate + Adenylyl sulfate (R00529, EC 2.7.7.4). Catalysed by sulfate adenylyltransferase subunit 1: DDQ41_26400; sulfate adenylyltransferase subunit 2: DDQ41_26405.
L-Asparagine <=> L-Aspartate. ATP + L-Aspartate + L-Glutamine + H2O <=> AMP + Diphosphate + L-Asparagine + L-Glutamate (R00578, EC 6.3.5.4). Catalysed by asparagine synthase (glutamine-hydrolysing): asnB (DDQ41_07435), asnB (DDQ41_20950), asnB (DDQ41_27030).
Ethanol <=> Acetaldehyde. Ethanol + NADP+ <=> Acetaldehyde + NADPH + H+ (R00746, EC 1.1.1.2). Catalysed by alcohol dehydrogenase (NADP+): DDQ41_21910.
Ethanol <=> Acetaldehyde. Ethanol + NAD+ <=> Acetaldehyde + NADH + H+ (R00754, EC 1.1.1.1). Catalysed by alcohol dehydrogenase: DDQ41_26750; S-(hydroxymethyl)glutathione dehydrogenase / alcohol dehydrogenase: DDQ41_02035, DDQ41_04455; alcohol dehydrogenase, propanol-preferring: DDQ41_09865.
5-Phosphoribosylamine <=> 5-Phospho-alpha-D-ribose 1-diphosphate. 5-Phosphoribosylamine + Diphosphate + L-Glutamate <=> L-Glutamine + 5-Phospho-alpha-D-ribose 1-diphosphate + H2O (R01072, EC 2.4.2.14). Catalysed by amidophosphoribosyltransferase: DDQ41_14730.
L-Leucine <=> 4-Methyl-2-oxopentanoate. L-Leucine + 2-Oxoglutarate <=> 4-Methyl-2-oxopentanoate + L-Glutamate (R01090, EC 2.6.1.42). Catalysed by branched-chain amino acid aminotransferase: DDQ41_01230, DDQ41_20575.
Butanoyl-CoA <=> Crotonoyl-CoA. Butanoyl-CoA + FAD <=> FADH2 + Crotonoyl-CoA (R01175, EC 1.3.8.7). Catalysed by acyl-CoA dehydrogenase: DDQ41_01980, DDQ41_25830, DDQ41_30355.
alpha-D-Glucose <=> beta-D-Glucose (R01602, EC 5.1.3.3). Catalysed by aldose 1-epimerase: DDQ41_17045.
beta-D-Glucose <=> beta-D-Glucose 6-phosphate. ATP + beta-D-Glucose <=> ADP + beta-D-Glucose 6-phosphate (R01600, EC 2.7.1.2). Catalysed by glucokinase: DDQ41_03320, DDQ41_10100, DDQ41_13905, DDQ41_23490.
beta-D-Glucose <=> beta-D-Glucose 6-phosphate. Polyphosphate + beta-D-Glucose <=> Polyphosphate + beta-D-Glucose 6-phosphate (R02187, EC 2.7.1.63). Catalysed by polyphosphate glucokinase: DDQ41_22360.
Apo-[acyl-carrier protein] <=> Acyl-carrier protein. CoA + Apo-[acyl-carrier protein] <=> Adenosine 3',5'-bisphosphate + Acyl-carrier protein (R01625, EC 2.7.8.7). Catalysed by holo-[acyl-carrier protein] synthase: DDQ41_19165; enterobactin synthetase component D / holo-[acyl-carrier protein] synthase: DDQ41_28735.
alpha-D-Glucose <=> alpha-D-Glucose 6-phosphate. ATP + alpha-D-Glucose <=> ADP + alpha-D-Glucose 6-phosphate (R01786, EC 2.7.1.2). Catalysed by glucokinase: DDQ41_03320, DDQ41_10100, DDQ41_13905, DDQ41_23490.
(S)-3-Hydroxybutanoyl-CoA <=> Acetoacetyl-CoA. (S)-3-Hydroxybutanoyl-CoA + NAD+ <=> Acetoacetyl-CoA + NADH + H+ (R01975, EC 1.1.1.35). Catalysed by 3-hydroxyacyl-CoA dehydrogenase / enoyl-CoA hydratase / 3-hydroxybutyryl-CoA epimerase: DDQ41_28375.
alpha-D-Glucose <=> alpha-D-Glucose 6-phosphate. Polyphosphate + alpha-D-Glucose <=> Polyphosphate + alpha-D-Glucose 6-phosphate (R02189, EC 2.7.1.63). Catalysed by polyphosphate glucokinase: DDQ41_22360.
Streptomycin 6-phosphate <=> Streptomycin. ATP + Streptomycin <=> ADP + Streptomycin 6-phosphate (R02225, EC 2.7.1.72). Catalysed by streptomycin 6-kinase: DDQ41_08785.
N-Acetylornithine <=> N-Acetyl-L-glutamate 5-semialdehyde. N-Acetylornithine + 2-Oxoglutarate <=> N-Acetyl-L-glutamate 5-semialdehyde + L-Glutamate (R02283, EC 2.6.1.11). Catalysed by acetylornithine/N-succinyldiaminopimelate aminotransferase: DDQ41_01410.
Prunasin <=> Mandelonitrile. Prunasin + H2O <=> Mandelonitrile + D-Glucose (R02558, EC 3.2.1.21). Catalysed by beta-glucosidase: DDQ41_07575.
Long-chain alcohol <=> Wax ester. Long-chain acyl-CoA + Long-chain alcohol <=> CoA + Wax ester (R13459, EC 2.3.1.75). Catalysed by wax synthase / diacylglycerol O-acyltransferase: DDQ41_29275.
Prunasin <=> Amygdalin. Prunasin + D-Glucose <=> Amygdalin + H2O (R02985, EC 3.2.1.21). Catalysed by beta-glucosidase: DDQ41_07575.
(S)-3-Hydroxybutanoyl-CoA <=> Crotonoyl-CoA. (S)-3-Hydroxybutanoyl-CoA <=> Crotonoyl-CoA + H2O (R03026, EC 4.2.1.17). Catalysed by enoyl-CoA hydratase: DDQ41_20285; 3-hydroxyacyl-CoA dehydrogenase / enoyl-CoA hydratase / 3-hydroxybutyryl-CoA epimerase: DDQ41_28375.
(S)-2-Methylbutanoyl-CoA <=> 2-Methylbut-2-enoyl-CoA. (S)-2-Methylbutanoyl-CoA + Acceptor <=> 2-Methylbut-2-enoyl-CoA + Reduced acceptor (R03172, EC 1.3.8.5, 1.3.8.7). Catalysed by acyl-CoA dehydrogenase: DDQ41_01980, DDQ41_25830, DDQ41_30355; short-chain 2-methylacyl-CoA dehydrogenase: DDQ41_07305, DDQ41_20970.
Links (S)-2-Methylbutanoyl-CoA and CoA. (S)-2-Methylbutanoyl-CoA + Enzyme N6-(dihydrolipoyl)lysine <=> CoA + [Dihydrolipoyllysine-residue (2-methylpropanoyl)transferase] S-(2-methylbutanoyl)dihydrolipoyllysine (R03174, EC 2.3.1.168). Catalysed by 2-oxoisovalerate dehydrogenase E2 component (dihydrolipoyl transacylase): DDQ41_16380, DDQ41_16445.
5-Phosphoribosylamine <=> 5'-Phosphoribosylglycinamide. ATP + 5-Phosphoribosylamine + Glycine <=> ADP + Orthophosphate + 5'-Phosphoribosylglycinamide (R04144, EC 6.3.4.13). Catalysed by phosphoribosylamine---glycine ligase: DDQ41_14805.
5'-Phosphoribosylglycinamide <=> 5'-Phosphoribosyl-N-formylglycinamide. 10-Formyltetrahydrofolate + 5'-Phosphoribosylglycinamide <=> Tetrahydrofolate + 5'-Phosphoribosyl-N-formylglycinamide (R04325, EC 2.1.2.2). Catalysed by phosphoribosylglycinamide formyltransferase 1: DDQ41_00090, DDQ41_21290.
5'-Phosphoribosyl-N-formylglycinamide <=> 2-(Formamido)-N1-(5'-phosphoribosyl)acetamidine. ATP + 5'-Phosphoribosyl-N-formylglycinamide + L-Glutamine + H2O <=> ADP + Orthophosphate + 2-(Formamido)-N1-(5'-phosphoribosyl)acetamidine + L-Glutamate (R04463, EC 6.3.5.3). Catalysed by phosphoribosylformylglycinamidine synthase subunit PurS: DDQ41_14760; phosphoribosylformylglycinamidine synthase subunit PurQ / glutaminase: DDQ41_14755; phosphoribosylformylglycinamidine synthase subunit PurL: DDQ41_14750.
2-(Formamido)-N1-(5'-phosphoribosyl)acetamidine <=> Aminoimidazole ribotide. ATP + 2-(Formamido)-N1-(5'-phosphoribosyl)acetamidine <=> ADP + Orthophosphate + Aminoimidazole ribotide (R04208, EC 6.3.3.1). Catalysed by phosphoribosylformylglycinamidine cyclo-ligase: DDQ41_14725.
Aminoimidazole ribotide <=> 5-Carboxyamino-1-(5-phospho-D-ribosyl)imidazole. ATP + Aminoimidazole ribotide + HCO3- <=> ADP + Orthophosphate + 5-Carboxyamino-1-(5-phospho-D-ribosyl)imidazole (R07404, EC 6.3.4.18). Catalysed by 5-(carboxyamino)imidazole ribonucleotide synthase: DDQ41_08825.
5-Carboxyamino-1-(5-phospho-D-ribosyl)imidazole <=> 1-(5-Phospho-D-ribosyl)-5-amino-4-imidazolecarboxylate (R07405, EC 5.4.99.18). Catalysed by 5-(carboxyamino)imidazole ribonucleotide mutase: purE (DDQ41_08820).
1-(5-Phospho-D-ribosyl)-5-amino-4-imidazolecarboxylate <=> 1-(5'-Phosphoribosyl)-5-amino-4-(N-succinocarboxamide)-imidazole. ATP + 1-(5-Phospho-D-ribosyl)-5-amino-4-imidazolecarboxylate + L-Aspartate <=> ADP + Orthophosphate + 1-(5'-Phosphoribosyl)-5-amino-4-(N-succinocarboxamide)-imidazole (R04591, EC 6.3.2.6). Catalysed by phosphoribosylaminoimidazole-succinocarboxamide synthase: DDQ41_14790.
1-(5'-Phosphoribosyl)-5-amino-4-(N-succinocarboxamide)-imidazole <=> 1-(5'-Phosphoribosyl)-5-amino-4-imidazolecarboxamide. 1-(5'-Phosphoribosyl)-5-amino-4-(N-succinocarboxamide)-imidazole <=> Fumarate + 1-(5'-Phosphoribosyl)-5-amino-4-imidazolecarboxamide (R04559, EC 4.3.2.2). Catalysed by adenylosuccinate lyase: DDQ41_10595.
1-(5'-Phosphoribosyl)-5-amino-4-imidazolecarboxamide <=> 1-(5'-Phosphoribosyl)-5-formamido-4-imidazolecarboxamide. 10-Formyltetrahydrofolate + 1-(5'-Phosphoribosyl)-5-amino-4-imidazolecarboxamide <=> Tetrahydrofolate + 1-(5'-Phosphoribosyl)-5-formamido-4-imidazolecarboxamide (R04560, EC 2.1.2.3). Catalysed by phosphoribosylaminoimidazolecarboxamide formyltransferase / IMP cyclohydrolase: purH.
(2S,3S)-3-Hydroxy-2-methylbutanoyl-CoA <=> 2-Methylacetoacetyl-CoA. (2S,3S)-3-Hydroxy-2-methylbutanoyl-CoA + NAD+ <=> 2-Methylacetoacetyl-CoA + NADH + H+ (R04203, EC 1.1.1.35). Catalysed by 3-hydroxyacyl-CoA dehydrogenase / enoyl-CoA hydratase / 3-hydroxybutyryl-CoA epimerase: DDQ41_28375.
(2S,3S)-3-Hydroxy-2-methylbutanoyl-CoA <=> 2-Methylbut-2-enoyl-CoA. (2S,3S)-3-Hydroxy-2-methylbutanoyl-CoA <=> 2-Methylbut-2-enoyl-CoA + H2O (R04204, EC 4.2.1.17). Catalysed by enoyl-CoA hydratase: DDQ41_20285; 3-hydroxyacyl-CoA dehydrogenase / enoyl-CoA hydratase / 3-hydroxybutyryl-CoA epimerase: DDQ41_28375.
2-Octaprenyl-6-methoxy-1,4-benzoquinone <=> 2-Octaprenyl-3-methyl-6-methoxy-1,4-benzoquinone. 2-Octaprenyl-6-methoxy-1,4-benzoquinone + S-Adenosyl-L-methionine <=> 2-Octaprenyl-3-methyl-6-methoxy-1,4-benzoquinone + S-Adenosyl-L-homocysteine (R04990). Catalysed by demethylmenaquinone methyltransferase / 2-methoxy-6-polyprenyl-1,4-benzoquinol methylase: DDQ41_18480.
Diplopterol <=> Squalene. Squalene + H2O <=> Diplopterol (R07323, EC 4.2.1.129). Catalysed by squalene-hopene/tetraprenyl-beta-curcumene cyclase: shc (DDQ41_28530).
Butanoyl-CoA <=> Crotonoyl-CoA. Butanoyl-CoA + NADP+ <=> Crotonoyl-CoA + NADPH + H+ (R09738, EC 1.3.1.86). Catalysed by crotonyl-CoA reductase: ccrA (DDQ41_27620).
Very-long-chain acyl-CoA <=> Very-long-chain alpha-carboxyacyl-CoA. ATP + Very-long-chain acyl-CoA + HCO3- <=> ADP + Orthophosphate + Very-long-chain alpha-carboxyacyl-CoA (R13256, EC 6.4.1.-). Catalysed by acetyl-CoA/propionyl-CoA/long-chain acyl-CoA carboxylase, biotin carboxylase, biotin carboxyl carrier protein: DDQ41_21820; propionyl-CoA/long-chain acyl-CoA carboxylase carboxyl transferase subunit: DDQ41_21840; acyl-CoA carboxylase epsilon subunit: DDQ41_21835.
Valienol 1-phosphate <=> GDP-valienol. GTP + Valienol 1-phosphate <=> Diphosphate + GDP-valienol (R11402, EC 2.7.7.91). Catalysed by valienol-1-phosphate guanylyltransferase: DDQ41_30795.
Bilirubin <=> Biliverdin. Bilirubin + Oxidised coenzyme F420-(gamma-Glu)n <=> Biliverdin + Reduced coenzyme F420-(gamma-Glu)n (R12481, EC 1.3.98.-). Catalysed by F420H(2)-dependent biliverdin reductase: DDQ41_16985.
Links Very-long-chain acyl-[acyl-carrier protein] and Very-long-chain trans-2-enoyl-[acyl-carrier protein]. Very-long-chain acyl-[acyl-carrier protein] + NAD+ <=> Very-long-chain trans-2-enoyl-[acyl-carrier protein] + NADH + H+ (R13265, EC 1.3.1.118). Catalysed by meromycolic acid enoyl-[acyl-carrier protein] reductase: DDQ41_05490.
UDP-glucose <=> D-Glucose 1-phosphate. UTP + D-Glucose 1-phosphate <=> Diphosphate + UDP-glucose (R00289, EC 2.7.7.9). Catalysed by UTP--glucose-1-phosphate uridylyltransferase: galU (DDQ41_12005).
D-Fructose <=> D-Fructose 6-phosphate. ATP + D-Fructose <=> ADP + D-Fructose 6-phosphate (R00760, EC 2.7.1.4). Catalysed by fructokinase: DDQ41_02385.
Sucrose <=> D-Fructose. Sucrose + H2O <=> D-Fructose + D-Glucose (R00801, EC 3.2.1.20). Catalysed by alpha-glucosidase: DDQ41_03860, DDQ41_09555, DDQ41_11065.
UDP-glucose <=> alpha,alpha'-Trehalose 6-phosphate. UDP-glucose + alpha-D-Glucose 6-phosphate <=> UDP + alpha,alpha'-Trehalose 6-phosphate (R02737, EC 2.4.1.15). Catalysed by trehalose 6-phosphate synthase: DDQ41_13890.
alpha,alpha'-Trehalose 6-phosphate <=> alpha,alpha-Trehalose. alpha,alpha'-Trehalose 6-phosphate + H2O <=> alpha,alpha-Trehalose + Orthophosphate (R02778, EC 3.1.3.12). Catalysed by trehalose 6-phosphate phosphatase: otsB (DDQ41_13895).
(S)-3-Methyl-2-oxopentanoic acid + Enzyme N6-(lipoyl)lysine <=> [Dihydrolipoyllysine-residue (2-methylpropanoyl)transferase] S-(2-methylbutanoyl)dihydrolipoyllysine + CO2 (R04225, EC 1.2.4.4). Catalysed by 2-oxoisovalerate dehydrogenase E1 component subunit alpha: pdhA (DDQ41_16370), pdhA (DDQ41_16435); 2-oxoisovalerate dehydrogenase E1 component subunit beta: DDQ41_16375, DDQ41_16440.
Prephytoene diphosphate <=> all-trans-Phytoene + Diphosphate (R07270, EC 2.5.1.32). Catalysed by 15-cis-phytoene synthase: hpnD.
Enzyme N6-(dihydrolipoyl)lysine + NAD+ <=> Enzyme N6-(lipoyl)lysine + NADH + H+ (R07618, EC 1.8.1.4). Catalysed by dihydrolipoyl dehydrogenase: lpdA.
Long-chain acyl-[acyl-carrier protein] + NAD+ <=> Long-chain trans-2-enoyl-[acyl-carrier protein] + NADH + H+ (R13261, EC 1.3.1.118). Catalysed by meromycolic acid enoyl-[acyl-carrier protein] reductase: DDQ41_05490.

## Other genes on the map
DDQ41_10305: nitric oxide synthase oxygenase [K00491; EC 1.14.14.47]
DDQ41_06155: pyruvate, phosphate dikinase [K01006; EC 2.7.9.1]
DDQ41_09295: pyruvate, phosphate dikinase [K01006; EC 2.7.9.1]
DDQ41_08065: acetylglutamate kinase [K05828; EC 2.7.2.17, 2.7.2.19]
argC (DDQ41_08070): N-acetyl-gamma-glutamyl-phosphate reductase [K05829; EC 1.2.1.103, 1.2.1.106]
DDQ41_31030: enediyne biosynthesis protein [K21160]
DDQ41_31025: enediyne biosynthesis protein [K21161]
DDQ41_31020: RNA-binding protein [K21162]
DDQ41_31015: enediyne biosynthesis protein [K21163]
DDQ41_30985: cytochrome P450 [K21164]
DDQ41_30970: regulator [K21165]
DDQ41_30965: glucose-methanol-choline oxidoreductase [K21166]
DDQ41_30960: TIGR03084 family protein [K21167]
DDQ41_27040: pyoverdine biosynthesis protein PvcA [K22952; EC 4.1.99.24]

The pathway described above: Biosynthesis of secondary metabolites - Streptomyces spongiicola
KEGG pathway sspo01110

## Modules complete in this genome
Valine/isoleucine biosynthesis, pyruvate => valine / 2-oxobutanoate => isoleucine (M00019)
C10-C20 isoprenoid biosynthesis, bacteria (M00364)
C10-C20 isoprenoid biosynthesis, archaea (M00365)
Threonine biosynthesis, aspartate => homoserine => threonine (M00018)
Heme biosynthesis, plants and bacteria, glutamate => heme (M00121)
C5 isoprenoid biosynthesis, non-mevalonate pathway (M00096)
Lycopene biosynthesis, geranylgeranyl-PP => lycopene (M00097)
Leucine biosynthesis, 2-oxoisovalerate => 2-oxoisocaproate (M00432)
Siroheme biosynthesis, glutamyl-tRNA => siroheme (M00846)
dTDP-L-Rha biosynthesis, Glc-1P => dTDP-L-Rha (M00793)
Staurosporine biosynthesis, tryptophan => staurosporine (M00805)
Ornithine-ammonia cycle (M00978)
